One subsystem of AGORA2 Escherichia coli KTE99, a genome-scale metabolic model of Escherichia coli KTE99, version 2.01: 11 reactions and 10 genes.

1. 1-Phosphatidyl-1D-Myo-Inositol-3, 4-Bisphosphate 4-Phosphohydrolase, EC 3.1.3.66
   H2O + 1-phosphatidyl-1D-myo-inositol 3,4-bisphosphate(5-) → 1-phosphatidyl-1D-myo-inositol 3-phosphate(3-) + phosphate  (cytosol)
   Genes: WI3_RS01335
   Rhea 17196; KEGG R07299

2. Inositol-1, 4, 5-Trisphosphate 3-Kinase
   ATP + 1D-myo-inositol 1,4,5-trisphosphate(6-) → ADP + H+ + 1D-myo-inositol 1,3,4,5-tetrakisphosphate(8-)  (cytosol)
   Genes: WP_000570571.1 or WI3_RS18605
   MetaNetX MNXR101564

3. Inositol-1, 3, 4, 5-Trisphosphate 5-Phosphatase
   H2O + 1D-myo-inositol 1,3,4,5-tetrakisphosphate(8-) → 1D-myo-inositol 1,3,4-trisphosphate(6-) + phosphate  (cytosol)
   Genes: WP_000589433.1
   MetaNetX MNXR100889

4. Inositol-1, 4, 5-Trisphosphate 5-Phosphatase
   H2O + 1D-myo-inositol 1,4,5-trisphosphate(6-) → (1R,2R,3R,4R,5R,6S)-2,3,5,6-tetrahydroxy-4-(phosphonatooxy)cyclohexyl phosphate + phosphate  (cytosol)
   Genes: WP_000589433.1
   MetaNetX MNXR101565

5. Myo-Inositol 1-Phosphatase, EC 3.1.3.25
   H2O + 1D-myo-inositol 1-phosphate(2-) → myo-inositol + phosphate  (cytosol)
   Genes: WI3_RS10460
   Rhea 27673; KEGG R01185; MetaNetX MNXR101570

6. Inositol-3, 4-Bisphosphate 4-Phosphatase, EC 3.1.3.66
   H2O + 1D-myo-Inositol 3,4-bisphosphate → 1D-myo-inositol 3-phosphate(2-) + phosphate  (cytosol)
   Genes: WI3_RS01335
   MetaNetX MNXR100776

7. Myo-Inositol 3-Phosphatase, EC 3.1.3.25
   H2O + 1D-myo-inositol 3-phosphate(2-) → myo-inositol + phosphate  (cytosol)
   Genes: WI3_RS10460
   Rhea 30742; KEGG R01187; MetaNetX MNXR101574

8. Myo-Inositol 4-Phosphatase, EC 3.1.3.25
   H2O + 1D-myo-inositol 4-phosphate(2-) → myo-inositol + phosphate  (cytosol)
   Genes: WI3_RS10460
   Rhea 30738; KEGG R01186; MetaNetX MNXR101579

9. myo-Inositol-hexakisphosphate 6-phosphohydrolase
   H2O + myo-inositol hexakisphosphate(12-) ⇌ myo-inositol 1,3,4,5,6-pentakisphosphate(10-) + phosphate  (cytosol)
   Genes: WP_001132964.1 or WI3_RS22895

10. Phosphatidylinositol-3,4,5-trisphosphate 3-phosphohydrolase
   H2O + 1-phosphatidyl-1D-myo-inositol 3,4,5-trisphosphate(7-) ⇌ phosphatidylinositol 4,5-bisphosphate + phosphate  (cytosol)
   Genes: WP_000491481.1

11. ATP:1-phosphatidyl-1D-myo-inositol-4-phosphate 5-phosphotransferase
   ATP + 1-phosphatidyl-1D-myo-inositol 4-phosphate(3-) ⇌ ADP + H+ + phosphatidylinositol 4,5-bisphosphate  (cytosol)
   Genes: WP_000193393.1 or WP_000818618.1

Genes: WI3_RS01335, WP_000589433.1, WP_000570571.1, WI3_RS18605, WI3_RS10460, WP_001132964.1, WI3_RS22895, WP_000491481.1, WP_000193393.1, WP_000818618.1

Subsystem: Inositol phosphate metabolism